Ubiquinone Biosynthesis in Geobacter sulfurreducens PCA
Subsystem of Geobacter sulfurreducens PCA SEED model (ModelSEED/ProjectNotebooks), a genome-scale metabolic model of Geobacter sulfurreducens PCA. It holds 5 reactions and 7 genes.

1. rxn03397, EC 2.1.1.-
   S-Adenosyl-L-methionine + 2-Octaprenyl-6-methoxy-1,4-benzoquinone → S-Adenosyl-homocysteine + H+ + 2-Octaprenyl-3-methyl-6-methoxy-1,4-benzoquinone  (cytosol)
   Genes: peg.862

2. 2-octaprenyl-6-hydroxyphenol methylase, EC 2.1.1.64
   S-Adenosyl-L-methionine + 2-Octaprenyl-6-hydroxyphenol ⇌ S-Adenosyl-homocysteine + H+ + 2-Octaprenyl-6-methoxyphenol  (cytosol)
   Genes: peg.2425

3. Hydroxybenzoate octaprenyltransferase, EC 2.5.1.-
   4-Hydroxybenzoate + Farnesylfarnesylgeraniol → PPi + 3-Octaprenyl-4-hydroxybenzoate  (cytosol)
   Genes: peg.436

4. Octaprenyl-hydroxybenzoate decarboxylase, EC 4.1.1.-
   H+ + 3-Octaprenyl-4-hydroxybenzoate → CO2 + 2-Octaprenylphenol  (cytosol)
   Genes: (peg.1991) or (peg.434) or (peg.437)

5. rxn03394, EC 1.14.13.-
   NADPH + O2 + H+ + 2-Octaprenylphenol → H2O + NADP + 2-Octaprenyl-6-hydroxyphenol  (cytosol)
   Genes: peg.1079